EMBL GEMs Sphingobium amiense NBRC 102518: Lysine metabolism
Organism: Sphingobium amiense NBRC 102518
5 reactions and 7 genes.
The model file names no subsystems; reactions are grouped by the subsystem or pathway that their identifiers have in BiGG, VMH, KEGG or MetaCyc, so a group may be only a fragment of its pathway.

reaction | equation | compartment | EC | gene rule | PMID
LYSMO: Lysine oxygenase | L-Lysine + O2 → CO2 + H+ + H2O + 5-Aminopentanamide | cytosol | 1.13.12.2 | - | -
APENTAMAH | H2O + 5-Aminopentanamide → 5-Aminopentanoate + Ammonia | cytosol | 3.5.1.30 | WP_066699699.1 | -
APTNAT: 5-aminopentanoate:2-oxoglutarate aminotransferase | 2-Oxoglutarate + 5-Aminopentanoate ⇌ L-Glutamate + 5-Oxopentanoate | cytosol | 2.6.1.48 | - | -
OXPTNDH: Glutarate-semialdehyde:NAD+ oxidoreductase | H2O + NAD+ + 5-Oxopentanoate → 2 H+ + NADH + Glutarate | cytosol | 1.2.1.20 | WP_066697892.1 or WP_066700422.1 or WP_066700557.1 or WP_066700588.1 or WP_083952458.1 | -
GLCOAS: Glutaryl-CoA synthetase | ATP + CoA + Glutarate → ADP + Phosphate + Glutaryl-CoA | cytosol | 6.2.1.6 | WP_066698207.1 | -